Fatty acid synthesis in Lactobacillus acidophilus
Subsystem of Lactobacillus acidophilus (jmcamza/biotech-strains-gems), a genome-scale metabolic model of Lactobacillus acidophilus. It holds 7 reactions.
The model file names no subsystems; reactions are grouped by the subsystem or pathway that their identifiers have in BiGG, VMH, KEGG or MetaCyc, so a group may be only a fragment of its pathway.

- 14 H+ + 5 Malonyl-CoA + 10 NADPH + Isobutyryl-CoA -> 5 CO2 + 6 CoA + 4 H2O + 10 NADP+ + Fatty acid (Iso-C14:0) in the cytosol. B-ketoacyl synthetase (Iso-C14:0) (EC 2.3.1.41), no gene assigned.
- 17 H+ + 6 Malonyl-CoA + 12 NADPH + Isovaleryl-CoA -> 6 CO2 + 7 CoA + 5 H2O + 12 NADP+ + Fatty acid (Iso-C17:0) in the cytosol. B-ketoacyl synthetase (Iso-C17:0) (EC 2.3.1.41), no gene assigned.
- 17 H+ + 6 Malonyl-CoA + 12 NADPH + 2-Methylbutanoyl-CoA -> 6 CO2 + 7 CoA + 5 H2O + 12 NADP+ + Fatty acid (Anteiso-C17:0) in the cytosol. B-ketoacyl synthetase (Anteiso-C17:0) (EC 2.3.1.41), no gene assigned.
- 14 H+ + 5 Malonyl-CoA + 10 NADPH + Isovaleryl-CoA -> 5 CO2 + 6 CoA + 4 H2O + 10 NADP+ + Fatty acid (Iso-C15:0) in the cytosol. B-ketoacyl synthetase (Iso-C15:0) (EC 2.3.1.41), no gene assigned.
- 14 H+ + 5 Malonyl-CoA + 10 NADPH + 2-Methylbutanoyl-CoA -> 5 CO2 + 6 CoA + 4 H2O + 10 NADP+ + Fatty acid (Anteiso-C15:0) in the cytosol. B-ketoacyl synthetase (Anteiso-C15:0) (EC 2.3.1.41), no gene assigned.
- 17 H+ + 6 Malonyl-CoA + 12 NADPH + Isobutyryl-CoA -> 6 CO2 + 7 CoA + 5 H2O + 12 NADP+ + Fatty acid (iso-C16:0) in the cytosol. B-ketoacyl synthetase (Iso-C16:0) (EC 2.3.1.41), no gene assigned.
- Acetyl-CoA + 23 H+ + 8 Malonyl-CoA + 16 NADPH -> 8 CO2 + 9 CoA + 7 H2O + 16 NADP+ + Octadecanoate (n-C18:0) in the cytosol. B-ketoacyl synthetase (octadecanoate) (EC 2.3.1.41), no gene assigned.